Path2Models BMID000000141798: Biosynthesis of siderophore group nonribosomal peptides
Organism: Colwellia psychrerythraea (strain 34H / ATCC BAA-681)
3 reactions and 3 genes.
The model assigns no subsystems; reactions are grouped by the KEGG pathway of their KEGG reaction, so a group may be only a fragment of its pathway. Arrows are two-way because the pipeline did not curate directions.

1. 2,3-dihydro-2,3-dihydroxybenzoate:NAD+ oxidoreductase (MNXR1542_i), EC 1.3.1.28
   H(+) + NADH(2-) + 2,3-dihydroxybenzoate <=> 2,3-dihydroxy-2,3-dihydrobenzoate + NAD(+)  (intracellular)
   KEGG R01505

2. Isochorismate pyruvate-hydrolase (MNXR3071_i), EC 3.3.2.1
   H2O + isochorismate(2-) <=> 2,3-dihydroxy-2,3-dihydrobenzoate + pyruvate  (intracellular)
   Genes: MetaCyc_GI48_771_MONOMER or MetaCyc_GI48_1616_MONOMER or MetaCyc_GI48_3409_MONOMER
   KEGG R03037

3. chorismate hydroxymutase (MNXR3070_i), EC 5.4.4.2, 5.4.99.6
   chorismate(2-) <=> isochorismate(2-)  (intracellular)
   KEGG R01717